formaldehydeassimilationIII(dihydroxyacetonecycle) in an organism or community that the file does not name
Subsystem of PlantCoreMetabolism v2.0.0 (cropsinsilico/tissue-specific-FBA-models), a genome-scale metabolic model of an organism or community that the file does not name. It holds 16 reactions.

1. F16ALDOLASE-RXN:Fructose-bisphosphate aldolase (F16ALDOLASE_RXN_p), EC 4.1.2.13
   FRUCTOSE-16-DIPHOSPHATE <-> DIHYDROXY-ACETONE-PHOSPHATE + Glyceraldehyde3-phosphate  (plastid)

2. TRIOSEPISOMERIZATION-RXN:Triosephosphate isomerase (TRIOSEPISOMERIZATION_RXN_p), EC 5.3.1.1
   Glyceraldehyde3-phosphate <-> DIHYDROXY-ACETONE-PHOSPHATE  (plastid)

3. 1TRANSKETO-RXN:Transketolase (1TRANSKETO_RXN_p), EC 2.2.1.1
   Glyceraldehyde3-phosphate + D-SEDOHEPTULOSE-7-P <-> RIBOSE_5P + XYLULOSE-5-PHOSPHATE  (plastid)

4. RIB5PISOM-RXN:Ribose 5-phosphate epimerase (RIB5PISOM_RXN_p), EC 5.3.1.6
   RIBOSE_5P <-> RIBULOSE-5P  (plastid)

5. RIBULP3EPIM-RXN:ribulose phosphate 3-epimerase (RIBULP3EPIM_RXN_p), EC 5.1.3.1
   RIBULOSE-5P <-> XYLULOSE-5-PHOSPHATE  (plastid)

6. 2TRANSKETO-RXN:Transketolase (2TRANSKETO_RXN_p), EC 2.2.1.1
   ERYTHROSE-4P + XYLULOSE-5-PHOSPHATE <-> FRUCTOSE-6P + Glyceraldehyde3-phosphate  (plastid)

7. TRANSALDOL-RXN:Transaldolase (TRANSALDOL_RXN_p), EC 2.2.1.2
   Glyceraldehyde3-phosphate + D-SEDOHEPTULOSE-7-P <-> ERYTHROSE-4P + FRUCTOSE-6P  (plastid)

8. GAPOXNPHOSPHN-RXN:Glyceraldehyde 3-phosphate dehydrogenase (phosphorylating) (GAPOXNPHOSPHN_RXN_p), EC 1.2.1.12
   NAD + Glyceraldehyde3-phosphate + Pi <-> 1,3-Bisphospho-D-glycerate + NADH + H+  (plastid)

9. PHOSGLYPHOS-RXN:Phosphoglycerate kinase (PHOSGLYPHOS_RXN_p), EC 2.7.2.3
   0.1 H+ + 0.1 aATP + 3-Phosphoglycerate + 0.9 ATP <-> 1,3-Bisphospho-D-glycerate + 0.2 aADP + 0.8 ADP  (plastid)

10. F16ALDOLASE-RXN:Fructose-bisphosphate aldolase (F16ALDOLASE_RXN_c), EC 4.1.2.13
   FRUCTOSE-16-DIPHOSPHATE <-> Glyceraldehyde3-phosphate + DIHYDROXY-ACETONE-PHOSPHATE  (cytoplasm)

11. TRIOSEPISOMERIZATION-RXN:Triosephosphate isomerase (TRIOSEPISOMERIZATION_RXN_c), EC 5.3.1.1
   Glyceraldehyde3-phosphate <-> DIHYDROXY-ACETONE-PHOSPHATE  (cytoplasm)

12. GAPOXNPHOSPHN-RXN:Glyceraldehyde 3-phosphate dehydrogenase (phosphorylating) (GAPOXNPHOSPHN_RXN_c), EC 1.2.1.12
   Glyceraldehyde3-phosphate + 0.3 aPi + 0.7 Pi + NAD <-> 1.3 H+ + 1,3-Bisphospho-D-glycerate + NADH  (cytoplasm)

13. PHOSGLYPHOS-RXN:Phosphoglycerate kinase (PHOSGLYPHOS_RXN_c), EC 2.7.2.3
   0.65 ATP + 0.35 aATP + 0.15 H+ + 3-Phosphoglycerate <-> 1,3-Bisphospho-D-glycerate + 0.5 ADP + 0.5 aADP  (cytoplasm)

14. RIBULP3EPIM-RXN:ribulose phosphate 3-epimerase (RIBULP3EPIM_RXN_c), EC 5.1.3.1
   RIBULOSE-5P <-> XYLULOSE-5-PHOSPHATE  (cytoplasm)

15. F16BDEPHOS-RXN:Fructose-bisphosphatase (F16BDEPHOS_RXN_c), EC 3.1.3.11
   H2O + 0.3 H+ + FRUCTOSE-16-DIPHOSPHATE -> FRUCTOSE-6P + 0.7 Pi + 0.3 aPi  (cytoplasm)

16. F16BDEPHOS-RXN:Fructose-bisphosphatase (F16BDEPHOS_RXN_p), EC 3.1.3.11
   H2O + FRUCTOSE-16-DIPHOSPHATE -> Pi + FRUCTOSE-6P  (plastid)